superpathway of ergosterol biosynthesis I in Escherichia coli str. K-12 substr. MG1655
Subsystem of results_no_weight_file (opencobra/cobratoolbox), a genome-scale metabolic model of Escherichia coli str. K-12 substr. MG1655. It holds 3 reactions.
The model file names no subsystems; reactions are grouped by the subsystem or pathway that their identifiers have in BiGG, VMH, KEGG or MetaCyc, so a group may be only a fragment of its pathway.

- 2 frdp + H+ + Nicotinamide adenine dinucleotide phosphate - reduced ⇌ Nicotinamide adenine dinucleotide phosphate + 2 Diphosphate + sql in the cytosol. Squalene synthase, no gene assigned.
- H+ + Nicotinamide adenine dinucleotide phosphate - reduced + 2 frdp ⇌ 2 Diphosphate + Nicotinamide adenine dinucleotide phosphate + sql in the extracellular space. Squalene synthase, no gene assigned.
- H+ + Nicotinamide adenine dinucleotide phosphate - reduced + 2 frdp ⇌ 2 Diphosphate + Nicotinamide adenine dinucleotide phosphate + sql in the periplasm. Squalene synthase, no gene assigned.